One subsystem of Path2Models BMID000000140541, a genome-scale metabolic model of Baumannia cicadellinicola subsp. Homalodisca coagulata: 10 reactions and 15 genes.
The model assigns no subsystems; reactions are grouped by the KEGG pathway of their KEGG reaction, so a group may be only a fragment of its pathway. Arrows are two-way because the pipeline did not curate directions.

1. 1-(5-phospho-D-ribosyl)-ATP:diphosphate phospho-alpha-D-ribosyl-transferase, EC 2.4.2.17
   ATP + 5-phosphoribosyl diphosphate <-> diphosphate(3-) + 1-(5-phospho-D-ribosyl)-ATP  (intracellular)
   Genes: BCI_0405 or MetaCyc_GI6Q_405_MONOMER

2. Phosphoribosyl-ATP pyrophosphohydrolase, EC 3.6.1.31
   H(+) + diphosphate(3-) + 1-(5-phosphoribosyl)-5'-AMP <-> 1-(5-phospho-D-ribosyl)-ATP + H2O  (intracellular)
   Genes: BCI_0398 or MetaCyc_GI6Q_398_MONOMER

3. 5-Amino-2-oxopentanoate:2-oxoglutarate aminotransferase, EC 2.6.1.9
   3-(imidazol-4-yl)-2-oxopropyl phosphate(2-) + L-glutamate <-> L-histidinol phosphate(1-) + 2-oxoglutarate  (intracellular)
   Genes: BCI_0403 or MetaCyc_GI6Q_403_MONOMER

4. L-Histidinol-phosphate phosphohydrolase, EC 3.1.3.15
   L-histidinol(1+) + phosphate <-> L-histidinol phosphate(1-) + H2O  (intracellular)
   Genes: BCI_0402 or MetaCyc_GI6Q_402_MONOMER

5. D-erythro-1-(Imidazol-4-yl)glycerol 3-phosphate hydro-lyase, EC 4.2.1.19
   3-(imidazol-4-yl)-2-oxopropyl phosphate(2-) + H2O <-> D-erythro-1-(imidazol-4-yl)glycerol 3-phosphate(2-)  (intracellular)
   Genes: BCI_0402 or MetaCyc_GI6Q_402_MONOMER

6. R04558, EC 2.4.2.-, 4.1.3.-
   H(+) + D-erythro-1-(imidazol-4-yl)glycerol 3-phosphate(2-) + 5-amino-1-(5-phospho-D-ribosyl)imidazole-4-carboxamide(2-) + L-glutamate <-> 5-[(5-phospho-1-deoxy-D-ribulos-1-ylimino)methylamino]-1-(5-phospho-D-ribosyl)imidazole-4-carboxamide + L-glutamine zwitterion  (intracellular)
   Genes: BCI_0399 or BCI_0401 or MetaCyc_GI6Q_399_MONOMER

7. N-(5'-Phospho-D-ribosylformimino)-5-amino-1- (5''-phospho-D-ribosyl)-4-imidazolecarboxamide ketol-isomerase, EC 5.3.1.16
   1-(5-phospho-D-ribosyl)-5-[(5-phospho-D-ribosylamino)methylideneamino]imidazole-4-carboxamide(4-) <-> 5-[(5-phospho-1-deoxy-D-ribulos-1-ylimino)methylamino]-1-(5-phospho-D-ribosyl)imidazole-4-carboxamide  (intracellular)
   Genes: BCI_0400 or MetaCyc_GI6Q_400_MONOMER

8. 1-(5-phospho-D-ribosyl)-AMP 1,6-hydrolase, EC 3.5.4.19
   1-(5-phospho-D-ribosyl)-5-[(5-phospho-D-ribosylamino)methylideneamino]imidazole-4-carboxamide(4-) <-> 1-(5-phosphoribosyl)-5'-AMP + H2O  (intracellular)
   Genes: BCI_0398 or MetaCyc_GI6Q_398_MONOMER

9. L-histidinal:NAD+ oxidoreductase, EC 1.1.1.23
   H2O + L-histidinal + NAD(+) <-> 2 H(+) + NADH(2-) + L-histidine zwitterion  (intracellular)
   Genes: BCI_0404 or MetaCyc_GI6Q_404_MONOMER

10. L-Histidinol:NAD+ oxidoreductase, EC 1.1.1.23
   H(+) + NADH(2-) + L-histidinal <-> L-histidinol(1+) + NAD(+)  (intracellular)
   Genes: BCI_0404 or MetaCyc_GI6Q_404_MONOMER

Genes: BCI_0405, MetaCyc_GI6Q_405_MONOMER, BCI_0404, MetaCyc_GI6Q_404_MONOMER, BCI_0402, MetaCyc_GI6Q_402_MONOMER, BCI_0403, MetaCyc_GI6Q_403_MONOMER, BCI_0400, MetaCyc_GI6Q_400_MONOMER, BCI_0398, MetaCyc_GI6Q_398_MONOMER, BCI_0399, BCI_0401, MetaCyc_GI6Q_399_MONOMER

Subsystem: Histidine metabolism